Methylglyoxal Metabolism in Limosilactobacillus reuteri
Subsystem of Lreu_LR2 (Lactobacillus_reuteri_MM41A_GEM), a genome-scale metabolic model of Limosilactobacillus reuteri. It holds 3 reactions and 6 genes.
The model file names no subsystems; reactions are grouped by the subsystem or pathway that their identifiers have in BiGG, VMH, KEGG or MetaCyc, so a group may be only a fragment of its pathway.

reaction | equation | compartment | EC | gene rule | PMID
ALR2: Aldose reductase (methylglyoxal) | H+ + Methylglyoxal + NADPH -> Acetol cytosol + NADP+ | cytosol | 1.1.1.- | (DKZ28_09310 or DKZ28_11210 or b0207_missing or b3001_missing) or DKZ28_03960 | -
ALR2x: Aldose reductase (methylglyoxal) (nadh) | H+ + Methylglyoxal + NADH -> Acetol cytosol + NAD+ | cytosol | - | DKZ28_11875 | -
LALDO2x: D-Lactaldehyde:NAD+ 1-oxidoreductase | H+ + Methylglyoxal + NADH -> D-Lactaldehyde + NAD+ | cytosol | 1.1.1.78, 1.1.1.79 | DKZ28_03960 | -

Genes: DKZ28_09310, DKZ28_11210, b0207_missing, b3001_missing, DKZ28_03960, DKZ28_11875